# Cardiolipin Biosynthesis CL(13:0/14:0/i-18:0/i-22:0) (SMP0303826)

Organism: Mus musculus
Category: Metabolite Pathway / Metabolic

## Summary
Cardiolipin (CL) is an important component of the inner mitochondrial membrane where it constitutes about 20% of the total lipid composition. It is essential for the optimal function of numerous enzymes that are involved in mitochondrial energy metabolism (Wikipedia). Cardiolipin biosynthesis occurs mainly in the mitochondria, but there also exists an alternative synthesis route for CDP-diacylglycerol that takes place in the endoplasmic reticulum. This second route may supplement this pathway. All membrane-localized enzymes are coloured dark green in the image. First, dihydroxyacetone phosphate (or glycerone phosphate) from glycolysis is used by the cytosolic enzyme glycerol-3-phosphate dehydrogenase [NAD(+)] to synthesize sn-glycerol 3-phosphate. Second, the mitochondrial outer membrane enzyme glycerol-3-phosphate acyltransferase esterifies an acyl-group to the sn-1 position of sn-glycerol 3-phosphate to form 1-acyl-sn-glycerol 3-phosphate (lysophosphatidic acid or LPA). Third, the enzyme 1-acyl-sn-glycerol-3-phosphate acyltransferase converts LPA into phosphatidic acid (PA or 1,2-diacyl-sn-glycerol 3-phosphate) by esterifying an acyl-group to the sn-2 position of the glycerol backbone. PA is then transferred to the inner mitochondrial membrane to continue cardiolipin synthesis. Fourth, magnesium-dependent phosphatidate cytidylyltransferase catalyzes the conversion of PA into CDP-diacylglycerol. Fifth, CDP-diacylglycerol--glycerol-3-phosphate 3-phosphatidyltransferase synthesizes phosphatidylglycerophosphate (PGP). Sixth, phosphatidylglycerophosphatase and protein-tyrosine phosphatase dephosphorylates PGP to form phosphatidylglycerol (PG). Last, cardiolipin synthase catalyzes the synthesis of cardiolipin by transferring a phosphatidyl group from a second CDP-diacylglycerol to PG. It requires a divalent metal cation cofactor.

## Proteins
Glycerol-3-phosphate dehydrogenase [NAD(+)], cytoplasmic (Gpd1, P13707); Glycerol-3-phosphate dehydrogenase [NAD(+)], cytoplasmic (Gpd1, Q5DTS5); 1-Acyl-sn-glycerol-3-phosphate acyltransferase epsilon (Agpat5, Q9D1E8); 1-acyl-sn-glycerol-3-phosphate acyltransferase epsilon (Agpat5, Q8CGN6); Phosphatidate cytidylyltransferase 2 (Cds2, Q99L43); Phosphatidate cytidylyltransferase 2 (Cds2, Q6NSU1); CDP-diacylglycerol--glycerol-3-phosphate 3-phosphatidyltransferase, mitochondrial (Pgs1, Q8BHF7); CDP-diacylglycerol--glycerol-3-phosphate 3-phosphatidyltransferase, mitochondrial (Pgs1, Q8R4R7); Phosphatidylglycerophosphatase and protein-tyrosine phosphatase 1 (Ptpmt1, Q66GT5); Phosphatidylglycerophosphatase and protein-tyrosine phosphatase 1 (Ptpmt1, Q9D622); Glycerol-3-phosphate acyltransferase; Cardiolipin synthase

## Genes in the diagram
Gpam, Crls1

## Metabolites
CDP-DG(i-18:0/i-22:0); Coenzyme A; Cytidine monophosphate; Cytidine triphosphate; Dihydroxyacetone phosphate; Glycerol 3-phosphate; Hydrogen Ion; NAD; NADH; PG(16:0/16:0); Phosphate; Pyrophosphate; Tetradecanoyl-CoA ; Tridecanoyl-CoA; Water

## Reactions among these elements
1. Dihydroxyacetone phosphate + NADH => Glycerol 3-phosphate + NAD; catalyst: Glycerol-3-phosphate dehydrogenase [NAD(+)], cytoplasmic (Gpd1)

## References
PMID 3027100, PMID 3755721, PMID 3015943, PMID 1721057, PMID 16682971, PMID 16141072